Path2Models BMID000000140539: Glycerolipid metabolism
Organism: Weissella koreensis (strain KACC 15510)
8 reactions and 12 genes.
The model assigns no subsystems; reactions are grouped by the KEGG pathway of their KEGG reaction, so a group may be only a fragment of its pathway. Arrows are two-way because the pipeline did not curate directions.

reaction | equation | compartment | EC | gene rule | PMID
ATP:(R)-glycerate 3-phosphotransferase | H(+) + 3-phospho-D-glycerate + ADP ⇌ D-glycerate + ATP | intracellular | 2.7.1.31 | WKK_RS02025 or MetaCyc_GH3T_419_MONOMER | -
UDPglucose:1,2-diacylglycerol 3-D-glucosyltransferase | H(+) + UDP + 3-D-Glucosyl-1,2-diacylglycerol ⇌ UDP-D-glucose(2-) + 1,2-diacyl-sn-glycerol | intracellular | 2.4.1.157 | WKK_RS01925 | -
ATP:1,2-diacylglycerol 3-phosphotransferase | H(+) + a 1,2-diacylglycerol-3-phosphate + ADP ⇌ ATP + 1,2-diacyl-sn-glycerol | intracellular | 2.7.1.107 | WKK_RS05945 or MetaCyc_GH3T_1217_MONOMER | -
1,2-diacyl-sn-glycerol 3-phosphate phosphohydrolase | 1,2-diacyl-sn-glycerol + phosphate ⇌ a 1,2-diacylglycerol-3-phosphate + H2O | intracellular | 3.1.3.4, 3.1.3.81 | WKK_RS05945 | -
acyl-CoA:1-acyl-sn-glycerol-3-phosphate 2-O-acyltransferase | a 1,2-diacylglycerol-3-phosphate + CoA ⇌ 1-acyl-sn-glycerol 3-phosphate + acyl-CoA | intracellular | 2.3.1.51 | WKK_RS06095 | -
acyl-CoA:sn-glycerol-3-phosphate 1-O-acyltransferase | CoA + 1-acyl-sn-glycerol 3-phosphate ⇌ acyl-CoA + sn-glycerol 3-phosphate(2-) | intracellular | 2.3.1.15 | plsX or plsY or MetaCyc_GH3T_122_MONOMER | -
ATP:glycerol 3-phosphotransferase | H(+) + sn-glycerol 3-phosphate(2-) + ADP ⇌ ATP + alditol | intracellular | 2.7.1.30 | glpK or glpK or MetaCyc_GH3T_152_MONOMER or MetaCyc_GH3T_521_MONOMER | -
sn-glycerol-3-phosphate phosphohydrolase | H2O + sn-glycerol 3-phosphate(2-) ⇌ alditol + phosphate | intracellular | 3.1.3.21 | glpK or glpK | -